Reactions with no subsystem in Bacteroidales bacterium M1 (metagenomic species pangenome msp_1475) (part 1 of 3)
Subsystem of Gut microbiome atlas model msp_1475, a genome-scale metabolic model of Bacteroidales bacterium M1 (metagenomic species pangenome msp_1475). It holds 472 reactions.

1. 4-(4-Deoxy-beta-D-gluc-4-enuronosyl)-D-galacturonate lyase (rxn00047), EC 4.2.2.6
   4-(4-Deoxy-beta-D-gluc-4-enuronosyl)-D-galacturonate -> 2 5-Dehydro-4-deoxy-D-glucuronate  (cytosol)

2. Triphosphate phosphohydrolase (rxn00106), EC 3.6.1.25, 3.6.1.1
   Phosphate + PPi -> H2O + Triphosphate  (cytosol)

3. ATP:polyphosphate phosphotransferase (rxn00104), EC 2.7.4.1
   ADP + H+ + Triphosphate -> ATP + PPi  (cytosol)

4. adenylate kinase (Inorganic triphosphate) (rxn10052), EC 2.7.4.3
   AMP + H+ + Triphosphate <-> ADP + PPi  (cytosol)

5. Adenosine 3',5'-bisphosphate 3'(2')-phosphohydrolase (rxn00137), EC 3.1.3.7
   H2O + Adenosine 3-5-bisphosphate -> Phosphate + AMP + H+  (cytosol)

6. D-Mannose-6-phosphate ketol-isomerase (rxn00559), EC 5.3.1.8
   D-mannose-6-phosphate <-> D-fructose-6-phosphate  (cytosol)

7. Pyrophosphate:D-fructose-6-phosphate 1-phosphotransferase (rxn00551), EC 2.7.1.90
   PPi + D-fructose-6-phosphate -> Phosphate + H+ + D-fructose-1,6-bisphosphate  (cytosol)

8. CTP:D-fructose-6-phosphate 1-phosphotransferase (rxn00554), EC 2.7.1.11
   CTP + D-fructose-6-phosphate -> CDP + D-fructose-1,6-bisphosphate  (cytosol)

9. CTP:pyruvate O2-phosphotransferase (rxn00411), EC 2.7.1.40
   Phosphoenolpyruvate + CDP -> Pyruvate + CTP  (cytosol)

10. Cystathionine L-homocysteine-lyase (deaminating) (rxn00950), EC 4.4.1.8
   H2O + Cystathionine <-> NH3 + Pyruvate + Homocysteine  (cytosol)

11. 2-Acetolactate pyruvate-lyase (carboxylating) (rxn02185), EC 2.2.1.6
   TPP + ALCTT <-> Pyruvate + 2-Hydroxyethyl-ThPP  (cytosol)

12. (2S)-2-{[1-(R)-carboxyethyl]amino}pentanoate dehydrogenase (NAD+, (rxn02650), EC 1.5.1.28
   NADH + Pyruvate + H+ + L-Norvaline -> H2O + NAD + (2S)-2-{[1-(R)-Carboxyethyl]amino}pentanoate  (cytosol)

13. rxn05938, EC 1.2.7.1
   CoA + Pyruvate + Oxidizedferredoxin -> CO2 + Acetyl-CoA + H+ + Reducedferredoxin  (cytosol)

14. Acetyl-CoA:maltose O-acetyltransferase (rxn01133), EC 2.3.1.79
   Acetyl-CoA + Maltose -> CoA + Acetyl-maltose  (cytosol)

15. Acetyl-CoA:kanamycin-B N6'-acetyltransferase (rxn01379), EC 2.3.1.82
   Acetyl-CoA + Bekanamycin -> CoA + H+ + N6'-Acetylkanamycin-B  (cytosol)

16. Acetyl-CoA:chloramphenicol O3-acetyltransferase (rxn02199), EC 2.3.1.28
   Acetyl-CoA + Chloramphenicol -> CoA + Chloramphenicol 3-acetate  (cytosol)

17. Acyl-CoA:acetate CoA-transferase (rxn05833), EC 2.8.3.8
   Acetate + Acyl-CoA <-> Acetyl-CoA + Alkanate  (cytosol)

18. Acyl-CoA:beta-D-galactoside 6-acetyltransferase (rxn06190), EC 2.3.1.18
   Acetyl-CoA + beta-D-Galactoside -> CoA + 6-Acetyl-beta-D-galactoside  (cytosol)

19. Acetyl-CoA:carbon-dioxide ligase (ADP-forming) (rxn06673), EC 6.4.1.2
   Acetyl-CoA + Carboxybiotin-carboxyl-carrier protein -> Malonyl-CoA + Holo-[carboxylase]  (cytosol)

20. Biomass_Bacteria
   54.613 H2O + 59.98 ATP + 0.001787 NAD + 4.5e-05 NADH + 0.000335 NADPH + 0.000112 NADP + 0.000168 CoA + 0.01128 NH3 + 0.000223 FAD + 0.000223 Pyridoxal phosphate + 0.000223 S-Adenosyl-L-methionine + 0.000279 Acetyl-CoA + 0.2557 L-Glutamate + 0.000223 Heme + 0.003008 Mn2+ + 0.5953 Glycine + 0.003008 Zn2+ + 0.4991 L-Alanine + 0.2091 GTP + 0.3334 L-Lysine + 0.2342 L-Aspartate + 0.000223 GSH + 0.00376 Sulfate + 0.2874 L-Arginine + 0.1298 CTP + 0.2557 L-Glutamine + 0.2097 L-Serine + 0.000223 TPP + 0.003008 Cu2+ + 0.1493 L-Methionine + 0.1401 UTP + 0.004512 Ca2+ + 0.05523 L-Tryptophan + 0.18 L-Phenylalanine + 0.134 L-Tyrosine + 3.1e-05 Malonyl-CoA + 9.8e-05 Succinyl-CoA + 0.08899 L-Cysteine + 0.000223 Tetrahydrofolate + 0.004512 Cl- + 0.4378 L-Leucine + 0.02481 dATP + 0.03327 Putrescine + 0.0921 L-Histidine + 0.000223 5-10-Methylenetetrahydrofolate + 0.2148 L-Proline + 0.2342 L-Asparagine + 0.003008 Co2+ + 0.4119 L-Valine + 0.2465 L-Threonine + 0.000223 10-Formyltetrahydrofolate + 0.000223 Chorismate + 0.000223 Riboflavin + 0.02561 dGTP + 0.007519 Mg + 0.006744 Spermidine + 0.2823 L-Isoleucine + 0.000223 5-Methyltetrahydrofolate + 0.02561 dCTP + 0.02481 TTP + 0.000223 Siroheme + 5.5e-05 Bactoprenyl diphosphate + 0.006767 Fe2+ + 0.006767 fe3 + 0.001345 two linked disacharide tripeptide murein units (uncrosslinked, middle of chain) + 0.000605 two disacharide linked murein units, tripeptide crosslinked tetrapeptide (A2pm->D-ala) (middle of chain) + 0.005381 two linked disacharide tetrapeptide murein units (uncrosslinked, middle of chain) + 0.005448 two disacharide linked murein units, tetrapeptide corsslinked tetrapeptide (A2pm->D-ala) (middle of chain) + 0.000673 three disacharide linked murein units (tetrapeptide crosslinked tetrapeptide (A2pm->D-ala) & tetrapeptide corsslinked tetrapeptide (A2pm->D-ala)) (middle of chain) -> 59.81 ADP + 58.8062 Phosphate + 0.7498 PPi + 59.81 H+ + Biomass  (cytosol)

21. biotin-carboxyl-carrier-protein:carbon-dioxide ligase (ADP-forming) (rxn06672), EC 6.3.4.14
   ATP + H2CO3 + Holo-[carboxylase] <-> ADP + Phosphate + H+ + Carboxybiotin-carboxyl-carrier protein  (cytosol)

22. D-glucose O-acetyltransferase (rxn08607), EC 2.3.1.79
   Acetyl-CoA + D-Glucose -> CoA + 6-Acetyl-D-glucose  (cytosol)

23. Acetyl-CoA:hexanoate-CoA transferase (rxn08733), EC 2.8.3.8
   Acetyl-CoA + Hexanoate <-> Acetate + Hexanoyl-CoA  (cytosol)

24. L-Glutamate:ferredoxin oxidoreductase (transaminating) (rxn05760), EC 1.4.7.1
   2 L-Glutamate + Oxidizedferredoxin <-> 2-Oxoglutarate + L-Glutamine + 2 H+ + Reducedferredoxin  (cytosol)

25. 4-Hydroxy-L-glutamate:2-oxoglutarate aminotransferase (rxn02339), EC 2.6.1.23, 2.6.1.1
   2-Oxoglutarate + 4-Hydroxy-L-glutamate <-> L-Glutamate + 4-Hydroxy-2-oxoglutarate  (cytosol)

26. 10-Formyltetrahydrofolate:L-glutamate ligase (ADP-forming) (rxn01210), EC 6.3.2.12, 6.3.2.17
   ATP + L-Glutamate + 10-Formyltetrahydrofolate -> ADP + Phosphate + H+ + 10-Formyl-THF-L-glutamate  (cytosol)

27. 10-Formyltetrahydrofolyl L-glutamate:L-glutamate gamma-ligase (rxn06882), EC 6.3.2.17
   ATP + L-Glutamate + 10-Formyl-THF-L-glutamate -> ADP + Phosphate + H+ + 10-Formyl-THF-polyglutamate  (cytosol)

28. phytanoyl-CoA, 2-oxoglutarate:oxygen oxidoreductase (rxn03988), EC 1.14.11.18
   O2 + 2-Oxoglutarate + Phytanoyl-CoA -> CO2 + Succinate + 2-Hydroxyphytanoyl-CoA  (cytosol)

29. Oxalosuccinate:NADP+ oxidoreductase (decarboxylating) (rxn05794), EC 1.1.1.42
   NADPH + CO2 + 2-Oxoglutarate -> NADP + 2 H+ + Oxalosuccinate  (cytosol)

30. 2-oxoglutarate synthase (rev) (rxn05939), EC 1.2.7.3
   CO2 + H+ + Succinyl-CoA + Reducedferredoxin <-> CoA + 2-Oxoglutarate + Oxidizedferredoxin  (cytosol)

31. rxn11732, EC 1.1.1.95
   NADH + 2-Oxoglutarate + H+ -> NAD + 2-Hydroxyglutarate  (cytosol)

32. Ferredoxin:NADP+ oxidoreductase (rxn05937), EC 1.18.1.2
   NADP + H+ + Reducedferredoxin <-> NADPH + Oxidizedferredoxin  (cytosol)

33. 2-oxobutanoate:ferredoxin 2-oxidoreductase (CoA-propionylating) (rxn05940), EC 1.2.7.1, 1.2.7.2
   CoA + 2-Oxobutyrate + Oxidizedferredoxin <-> CO2 + H+ + Propionyl-CoA + Reducedferredoxin  (cytosol)

34. Ferredoxin:NAD oxidoreductase (rxn06990), EC 1.18.1.3
   NADH + Oxidizedferredoxin -> NAD + H+ + Reducedferredoxin  (cytosol)

35. PDH2 (rxn10951), EC 1.2.7.1
   CoA + Pyruvate + FMN + H+ -> CO2 + Acetyl-CoA + FMNH2  (cytosol)

36. TMDSf (rxn11007), EC 2.1.1.45
   5-10-Methylenetetrahydrofolate + dUMP + FMNH2 <-> FMN + Tetrahydrofolate + dTMP  (cytosol)

37. glycine-cleavage system (lipoamide) irreversible, mitochondrial (rxn09498), EC 2.1.2.10
   Tetrahydrofolate + S-aminomethyldihydrolipoamide <-> NH3 + 5-10-Methylenetetrahydrofolate + Dihydrolipoamide  (cytosol)

38. 5-Methyltetrahyfrofolate:(acceptor) oxidoreductase (rxn00909), EC 1.5.1.20, 1.7.99.5
   5-10-Methylenetetrahydrofolate + FADH2 <-> FAD + 5-Methyltetrahydrofolate  (cytosol)

39. Dihydrolipoamide:NAD+ oxidoreductase (rxn01241), EC 1.8.1.4
   NAD + Dihydrolipoamide <-> NADH + H+ + Lipoamide  (cytosol)

40. glycine-cleavage complex (lipoamide), mitochondrial (rxn09499), EC 1.4.4.2
   Glycine + H+ + Lipoamide <-> CO2 + S-aminomethyldihydrolipoamide  (cytosol)

41. rxn90004, EC 2.7.1.40
   Pyruvate + dCTP <-> Phosphoenolpyruvate + dCDP  (cytosol)

42. UTP:pyruvate O2-phosphotransferase (rxn00460), EC 2.7.1.40
   UDP + Phosphoenolpyruvate -> Pyruvate + UTP  (cytosol)

43. rxn90005, EC 2.7.1.40
   Pyruvate + TTP <-> Phosphoenolpyruvate + dTDP  (cytosol)

44. ITP:pyruvate O2-phosphotransferase (rxn00517), EC 2.7.1.40
   Phosphoenolpyruvate + IDP -> Pyruvate + ITP  (cytosol)

45. ITP:D-fructose-6-phosphate 1-phosphotransferase (rxn00557), EC 2.7.1.11
   ITP + D-fructose-6-phosphate -> IDP + D-fructose-1,6-bisphosphate  (cytosol)

46. adentylate kinase (ITP) (rxn08067), EC 2.7.4.3
   AMP + ITP <-> ADP + IDP  (cytosol)

47. ITP:Sedoheptulose 7-phosphate 1-phosphotransferase (rxn01348), EC 2.7.1.11
   ITP + Sedoheptulose7-phosphate -> IDP + Sedoheptulose 1,7-bisphosphate  (cytosol)

48. UTP:D-fructose-6-phosphate 1-phosphotransferase (rxn00556), EC 2.7.1.11
   UTP + D-fructose-6-phosphate -> UDP + D-fructose-1,6-bisphosphate  (cytosol)

49. UTP:Sedoheptulose 7-phosphate 1-phosphotransferase (rxn01347), EC 2.7.1.11
   UTP + Sedoheptulose7-phosphate -> UDP + Sedoheptulose 1,7-bisphosphate  (cytosol)

50. UDP-N-acetylglucosamine diphosphorylase (rxn09486), EC 2.7.7.23
   UTP + N-Acetyl-D-glucosamine1-phosphate <-> PPi + UDP-N-acetyl-D-galactosamine  (cytosol)

51. UDP-N-acetyl-D-galactosamine:D-glucuronyl-N-acetyl-1,3-beta-D- (rxn06741), EC 2.4.1.175
   UDP-N-acetyl-D-galactosamine + D-Glucuronyl-N-acetyl-1,3-beta-D-galactosaminylproteoglycan <-> UDP + N-Acetyl-beta-D-galactosaminyl-1,4-beta-D-glucuronyl-N-acetyl-1,3- beta-D-galactosaminylproteoglycan  (cytosol)

52. UDP-N-acetyl-D-galactosamine pyrophosphohydrolase (periplasm) (rxn09340), EC 3.6.1.45
   H2O + UDP-N-acetyl-D-galactosamine -> UMP + N-Acetyl-D-galactosamine 1-phosphate  (cytosol)

53. UDPMurAc(oyl-L-Ala-D-gamma-Glu-L-Lys-D-Ala-D-Ala):undecaprenyl- (rxn03902), EC 2.7.8.13
   Undecaprenylphosphate + UDP-N-acetylmuramoyl-L-alanyl-D-glutamyl-L-lysyl-D-alanyl-D-alanine <-> UMP + N-acetylmuramoyl-L-alanyl-D-glutamyl-L-lysyl-D-alanyl-D-alanine-diphosphoundecaprenol  (cytosol)

54. N-acetyl-D-galactosamine 1-phosphatase (periplasm) (rxn08035), EC 3.1.3.10
   H2O + N-Acetyl-D-galactosamine 1-phosphate -> Phosphate + H+ + N-Acetyl-D-chondrosamine  (cytosol)

55. (S)-2-Aceto-2-hydroxybutanoate pyruvate-lyase (carboxylating) (rxn03194), EC 2.2.1.6
   2-Oxobutyrate + 2-Hydroxyethyl-ThPP -> TPP + 2-Aceto-2-hydroxybutanoate  (cytosol)

56. D-xylulose-5-phosphate:thiamin diphosphate (rxn04676), EC 2.2.1.1, 2.2.1.3
   TPP + D-Xylulose5-phosphate <-> Glyceraldehyde3-phosphate + 2-(1,2-Dihydroxyethyl)-TPP  (cytosol)

57. D-Sedoheptulose-7-phosphate:thiamin diphosphate (rxn04678), EC 2.2.1.1
   TPP + Sedoheptulose7-phosphate <-> ribose-5-phosphate + 2-(1,2-Dihydroxyethyl)-TPP  (cytosol)

58. thiamin diphosphatase, extracellular (rxn09632), EC 3.1.3.2
   2 H2O + TPP -> 2 Phosphate + 2 H+ + Thiamin  (cytosol)

59. CTP:Sedoheptulose 7-phosphate 1-phosphotransferase (rxn01346), EC 2.7.1.11
   CTP + Sedoheptulose7-phosphate -> CDP + Sedoheptulose 1,7-bisphosphate  (cytosol)

60. CTP:N-acylneuraminate cytidylyltransferase (rxn01892), EC 2.7.7.43
   CTP + N-Acylneuraminate -> PPi + CMP-N-acylneuraminate  (cytosol)

61. CDP-diacylglycerol synthetase (n-C12:0) (rxn08306), EC 2.7.7.41
   CTP + 1,2-didodecanoyl-sn-glycerol 3-phosphate <-> PPi + CDP-1,2-didodecanoylglycerol  (cytosol)

62. Phosphatidylglycerol synthase (n-C12:0) (rxn09108), EC 2.7.8.5
   Glycerol-3-phosphate + CDP-1,2-didodecanoylglycerol <-> CMP + Phosphatidylglycerophosphate didodecanoyl  (cytosol)

63. phosphatidylglycerol phosphate phosphatase (n-C14:0) (rxn09101), EC 3.1.3.27
   H2O + Phosphatidylglycerophosphate didodecanoyl -> Phosphate + H+ + Phosphatidylglycerol didodecanoyl  (cytosol)

64. Phospholipase A1 (phosphatidylglycerol, n-C12:0) (periplasm) (rxn09137), EC 3.1.1.32
   H2O + Phosphatidylglycerol didodecanoyl -> H+ + ddca + 2-Acyl-sn-glycero-3-phosphoglycerol dodecanoyl  (cytosol)

65. fatty-acid-CoA ligase (dodecanoate transport via vectoral Co-A coupling) (rxn08449), EC 6.2.1.3
   ATP + CoA + H+ + ddca -> PPi + AMP + Lauroyl-CoA  (cytosol)

66. Phospholipase A2 (phosphatidylglycerol, n-C12:0) (periplasm) (rxn09158), EC 3.1.1.4
   H2O + Phosphatidylglycerol didodecanoyl -> H+ + ddca + 1-Acyl-sn-glycero-3-phosphoglycerol dodecanoyl  (cytosol)

67. Phosphatidylserine syntase (n-C12:0) (rxn09205), EC 2.7.8.8
   L-Serine + CDP-1,2-didodecanoylglycerol -> CMP + H+ + phosphatidylserine didodecanoyl  (cytosol)

68. Phosphatidylserine decarboxylase (n-C12:0) (rxn09197), EC 4.1.1.65
   2 H+ + phosphatidylserine didodecanoyl <-> CO2 + phosphatidylethanolamine didodecanoyl  (cytosol)

69. Phospholipase A1 (phosphatidylethanolamine, n-C12:0) (periplasm) (rxn09130), EC 3.1.1.32
   H2O + phosphatidylethanolamine didodecanoyl -> H+ + ddca + 2-Acyl-sn-glycero-3-phosphoethanolamine dodecanoyl  (cytosol)

70. Phospholipase A2 (phosphatidylethanolamine, n-C12:0) (periplasm) (rxn09151), EC 3.1.1.4
   H2O + phosphatidylethanolamine didodecanoyl -> H+ + ddca + 1-Acyl-sn-glycero-3-phosphoethanolamine dodecanoyl  (cytosol)

71. CDP-diacylglycerol synthetase (n-C14:0) (rxn08307), EC 2.7.7.41
   CTP + 1,2-ditetradecanoyl-sn-glycerol 3-phosphate <-> PPi + CDP-1,2-ditetradecanoylglycerol  (cytosol)

72. Phosphatidylglycerol synthase (n-C14:0) (rxn09109), EC 2.7.8.5
   Glycerol-3-phosphate + CDP-1,2-ditetradecanoylglycerol <-> CMP + Phosphatidylglycerophosphate ditetradecanoyl  (cytosol)

73. phosphatidylglycerol phosphate phosphatase (n-C14:0) (rxn09102), EC 3.1.3.27
   H2O + Phosphatidylglycerophosphate ditetradecanoyl -> Phosphate + H+ + Phosphatidylglycerol ditetradecanoyl  (cytosol)

74. Phospholipase A1 (phosphatidylglycerol, n-C14:0) (periplasm) (rxn09138), EC 3.1.1.32
   H2O + Phosphatidylglycerol ditetradecanoyl -> H+ + Myristic acid + 2-Acyl-sn-glycero-3-phosphoglycerol tetradecanoyl  (cytosol)

75. Phospholipase A2 (phosphatidylglycerol, n-C14:0) (periplasm) (rxn09159), EC 3.1.1.4
   H2O + Phosphatidylglycerol ditetradecanoyl -> H+ + Myristic acid + 1-Acyl-sn-glycero-3-phosphoglycerol tetradecanoyl  (cytosol)

76. Phosphatidylserine syntase (n-C14:0) (rxn09206), EC 2.7.8.8
   L-Serine + CDP-1,2-ditetradecanoylglycerol -> CMP + H+ + phosphatidylserine ditetradecanoyl  (cytosol)

77. Phosphatidylserine decarboxylase (n-C14:0) (rxn09198), EC 4.1.1.65
   2 H+ + phosphatidylserine ditetradecanoyl <-> CO2 + phosphatidylethanolamine ditetradecanoyl  (cytosol)

78. Phospholipase A1 (phosphatidylethanolamine, n-C14:0) (periplasm) (rxn09131), EC 3.1.1.32
   H2O + phosphatidylethanolamine ditetradecanoyl -> H+ + Myristic acid + 2-Acyl-sn-glycero-3-phosphoethanolamine tetradecanoyl  (cytosol)

79. Phospholipase A2 (phosphatidylethanolamine, n-C14:0) (periplasm) (rxn09152), EC 3.1.1.4
   H2O + phosphatidylethanolamine ditetradecanoyl -> H+ + Myristic acid + 1-Acyl-sn-glycero-3-phosphoethanolamine tetradecanoyl  (cytosol)

80. CDP-diacylglycerol synthetase (n-C14:1) (rxn08308), EC 2.7.7.41
   CTP + 1,2-ditetradec-7-enoyl-sn-glycerol 3-phosphate <-> PPi + CDP-1,2-ditetradec-7-enoylglycerol  (cytosol)

81. Phosphatidylglycerol synthase (n-C14:1) (rxn09110), EC 2.7.8.5
   Glycerol-3-phosphate + CDP-1,2-ditetradec-7-enoylglycerol <-> CMP + Phosphatidylglycerophosphate ditetradec-7-enoyl  (cytosol)

82. phosphatidylglycerol phosphate phosphatase (n-C14:1) (rxn09103), EC 3.1.3.27
   H2O + Phosphatidylglycerophosphate ditetradec-7-enoyl -> Phosphate + H+ + Phosphatidylglycerol ditetradec-7-enoyl  (cytosol)

83. Phospholipase A1 (phosphatidylglycerol, n-C14:1) (periplasm) (rxn09139), EC 3.1.1.32
   H2O + Phosphatidylglycerol ditetradec-7-enoyl -> H+ + tetradecenoate + 2-Acyl-sn-glycero-3-phosphoglycerol tetradec-7-enoyl  (cytosol)

84. fatty-acid-CoA ligase (tetradecenoate transport via vectoral Co-A coupling) (rxn08451), EC 6.2.1.3
   ATP + CoA + H+ + tetradecenoate -> PPi + AMP + Tetradecenoyl-CoA  (cytosol)

85. Phospholipase A2 (phosphatidylglycerol, n-C14:1) (periplasm) (rxn09160), EC 3.1.1.4
   H2O + Phosphatidylglycerol ditetradec-7-enoyl -> H+ + tetradecenoate + 1-Acyl-sn-glycero-3-phosphoglycerol tetradec-7-enoyl  (cytosol)

86. Phosphatidylserine syntase (n-C14:1) (rxn09207), EC 2.7.8.8
   L-Serine + CDP-1,2-ditetradec-7-enoylglycerol -> CMP + H+ + phosphatidylserine ditetradec-7-enoyl  (cytosol)

87. Phosphatidylserine decarboxylase (n-C14:1) (rxn09199), EC 4.1.1.65
   2 H+ + phosphatidylserine ditetradec-7-enoyl <-> CO2 + phosphatidylethanolamine ditetradec-7-enoyl  (cytosol)

88. Phospholipase A1 (phosphatidylethanolamine, n-C14:1) (periplasm) (rxn09132), EC 3.1.1.32
   H2O + phosphatidylethanolamine ditetradec-7-enoyl -> H+ + tetradecenoate + 2-Acyl-sn-glycero-3-phosphoethanolamine tetradec-7-enoyl  (cytosol)

89. Phospholipase A2 (phosphatidylethanolamine, n-C14:1) (periplasm) (rxn09153), EC 3.1.1.4
   H2O + phosphatidylethanolamine ditetradec-7-enoyl -> H+ + tetradecenoate + 1-Acyl-sn-glycero-3-phosphoethanolamine tetradec-7-enoyl  (cytosol)

90. CDP-diacylglycerol synthetase (n-C16:0) (rxn08309), EC 2.7.7.41
   CTP + 1,2-dihexadecanoyl-sn-glycerol 3-phosphate <-> PPi + CDP-1,2-dihexadecanoylglycerol  (cytosol)

91. Phosphatidylglycerol synthase (n-C16:0) (rxn09111), EC 2.7.8.5
   Glycerol-3-phosphate + CDP-1,2-dihexadecanoylglycerol -> CMP + Phosphatidylglycerophosphate dihexadecanoyl  (cytosol)

92. phosphatidylglycerol phosphate phosphatase (n-C16:0) (rxn09104), EC 3.1.3.27
   H2O + Phosphatidylglycerophosphate dihexadecanoyl -> Phosphate + H+ + Phosphatidylglycerol dihexadecanoyl  (cytosol)

93. Phospholipase A1 (phosphatidylglycerol, n-C16:0) (periplasm) (rxn09140), EC 3.1.1.32
   H2O + Phosphatidylglycerol dihexadecanoyl -> H+ + Palmitate + 2-Acyl-sn-glycero-3-phosphoglycerol hexadecanoyl  (cytosol)

94. Phospholipase A2 (phosphatidylglycerol, n-C16:0) (periplasm) (rxn09161), EC 3.1.1.4
   H2O + Phosphatidylglycerol dihexadecanoyl -> H+ + Palmitate + 1-Acyl-sn-glycero-3-phosphoglycerol hexadecanoyl  (cytosol)

95. Phosphatidylserine syntase (n-C16:0) (rxn09208), EC 2.7.8.8
   L-Serine + CDP-1,2-dihexadecanoylglycerol -> CMP + H+ + phosphatidylserine dihexadecanoyl  (cytosol)

96. Phosphatidylserine decarboxylase (n-C16:0) (rxn09200), EC 4.1.1.65
   2 H+ + phosphatidylserine dihexadecanoyl <-> CO2 + phosphatidylethanolamine dihexadecanoyl  (cytosol)

97. Phospholipase A1 (phosphatidylethanolamine, n-C16:0) (periplasm) (rxn09133), EC 3.1.1.32
   H2O + phosphatidylethanolamine dihexadecanoyl -> H+ + Palmitate + 2-Acyl-sn-glycero-3-phosphoethanolamine (n-C16:0)  (cytosol)

98. Phospholipase A2 (phosphatidylethanolamine, n-C16:0) (periplasm) (rxn09154), EC 3.1.1.4
   H2O + phosphatidylethanolamine dihexadecanoyl -> H+ + Palmitate + 1-Acyl-sn-glycero-3-phosphoethanolamine hexadecanoyl  (cytosol)

99. CDP-diacylglycerol synthetase (n-C16:1) (rxn08310), EC 2.7.7.41
   CTP + 1,2-dihexadec-9-enoyl-sn-glycerol 3-phosphate <-> PPi + CDP-1,2-dihexadec-9-enoylglycerol  (cytosol)

100. Phosphatidylglycerol synthase (n-C16:1) (rxn09112), EC 2.7.8.5
   Glycerol-3-phosphate + CDP-1,2-dihexadec-9-enoylglycerol <-> CMP + Phosphatidylglycerophosphate dihexadec-9-enoyl  (cytosol)

101. phosphatidylglycerol phosphate phosphatase (n-C16:1) (rxn09105), EC 3.1.3.27
   H2O + Phosphatidylglycerophosphate dihexadec-9-enoyl -> Phosphate + H+ + Phosphatidylglycerol dihexadec-9-enoyl  (cytosol)

102. Phospholipase A1 (phosphatidylglycerol, n-C16:1) (periplasm) (rxn09141), EC 3.1.1.32
   H2O + Phosphatidylglycerol dihexadec-9-enoyl -> H+ + hexadecenoate + 2-Acyl-sn-glycero-3-phosphoglycerol hexadec-9-enoyl  (cytosol)

103. fatty-acid-CoA ligase (hexadecenoate transport via vectoral Co-A coupling) (rxn08453), EC 6.2.1.3
   ATP + CoA + H+ + hexadecenoate -> PPi + AMP + Hexadecenoyl-CoA  (cytosol)

104. Phospholipase A2 (phosphatidylglycerol, n-C16:1) (periplasm) (rxn09162), EC 3.1.1.4
   H2O + Phosphatidylglycerol dihexadec-9-enoyl -> H+ + hexadecenoate + 1-Acyl-sn-glycero-3-phosphoglycerol hexadec-9-enoyl  (cytosol)

105. Phosphatidylserine syntase (n-C16:1) (rxn09209), EC 2.7.8.8
   L-Serine + CDP-1,2-dihexadec-9-enoylglycerol -> CMP + H+ + phosphatidylserine dihexadec-9-enoyl  (cytosol)

106. Phosphatidylserine decarboxylase (n-C16:1) (rxn09201), EC 4.1.1.65
   2 H+ + phosphatidylserine dihexadec-9-enoyl <-> CO2 + phosphatidylethanolamine dihexadec-9enoyl  (cytosol)

107. Phospholipase A1 (phosphatidylethanolamine, n-C16:1) (periplasm) (rxn09134), EC 3.1.1.32
   H2O + phosphatidylethanolamine dihexadec-9enoyl -> H+ + hexadecenoate + 2-Acyl-sn-glycero-3-phosphoethanolamine hexadec-9-enoyl  (cytosol)

108. Phospholipase A2 (phosphatidylethanolamine, n-C16:1) (periplasm) (rxn09155), EC 3.1.1.4
   H2O + phosphatidylethanolamine dihexadec-9enoyl -> H+ + hexadecenoate + 1-Acyl-sn-glycero-3-phosphoethanolamine hexadec-9-enoyl  (cytosol)

109. CDP-diacylglycerol synthetase (n-C18:0) (rxn08311), EC 2.7.7.41
   CTP + 1,2-dioctadecanoyl-sn-glycerol 3-phosphate <-> PPi + CDP-1,2-dioctadecanoylglycerol  (cytosol)

110. Phosphatidylglycerol synthase (n-C18:0) (rxn09113), EC 2.7.8.5
   Glycerol-3-phosphate + CDP-1,2-dioctadecanoylglycerol <-> CMP + Phosphatidylglycerophosphate dioctadecanoyl  (cytosol)

111. phosphatidylglycerol phosphate phosphatase (n-C18:0) (rxn09106), EC 3.1.3.27
   H2O + Phosphatidylglycerophosphate dioctadecanoyl -> Phosphate + H+ + Phosphatidylglycerol dioctadecanoyl  (cytosol)

112. Phospholipase A1 (phosphatidylglycerol, n-C18:0) (periplasm) (rxn09142), EC 3.1.1.32
   H2O + Phosphatidylglycerol dioctadecanoyl -> H+ + ocdca + 2-Acyl-sn-glycero-3-phosphoglycerol octadecanoyl  (cytosol)

113. fatty-acid-CoA ligase (octadecanoate transport via vectoral Co-A coupling) (rxn08454), EC 6.2.1.3
   ATP + CoA + H+ + ocdca -> PPi + AMP + strcoa  (cytosol)

114. stearoyl-1-acylglycerol-3-phosphate O-acyltransferase (rxn10213), EC 2.3.1.51
   strcoa + 1-octadecanoyl-sn-glycerol 3-phosphate -> CoA + 1,2-dioctadecanoyl-sn-glycerol 3-phosphate  (cytosol)

115. Phospholipase A1 (phosphatidate, n-C18:0) (periplasm) (rxn09128), EC 3.1.1.32
   H2O + 1,2-dioctadecanoyl-sn-glycerol 3-phosphate -> H+ + ocdca + 2-octadecanoyl-sn-glycerol 3-phosphate  (cytosol)

116. Phospholipase A2 (phosphatidylethanolamine, n-C18:0) (periplasm) (rxn09156), EC 3.1.1.4
   H2O + phosphatidylethanolamine dioctadecanoyl <-> 3 H+ + ocdca + L-2-Lysophosphatidylethanolamine  (cytosol)

117. Phospholipase A2 (phosphatidate, n-C18:0) (periplasm) (rxn09149), EC 3.1.1.4
   H2O + 1,2-dioctadecanoyl-sn-glycerol 3-phosphate -> H+ + ocdca + 1-octadecanoyl-sn-glycerol 3-phosphate  (cytosol)

118. 1-octadecanoyl-sn-glycerol 3-phosphate O-acyltransferase (n-C18:0) (rxn08088), EC 2.3.1.51
   Octadecanoyl-ACP + 1-octadecanoyl-sn-glycerol 3-phosphate -> ACP + 1,2-dioctadecanoyl-sn-glycerol 3-phosphate  (cytosol)

119. tetradecanoyl-ACP:[acyl-carrier-protein] transferase (rxn05457), EC 2.3.1.1
   CoA + Myristoyl-ACP <-> Myristoyl-CoA + ACP  (cytosol)

120. myristoyl-1-acylglycerol-3-phosphate O-acyltransferase (rxn10212), EC 2.3.1.51
   Myristoyl-CoA + 1-tetradecanoyl-sn-glycerol 3-phosphate -> CoA + 1,2-ditetradecanoyl-sn-glycerol 3-phosphate  (cytosol)

121. Phospholipase A1 (phosphatidate, n-C14:0) (periplasm) (rxn09124), EC 3.1.1.32
   H2O + 1,2-ditetradecanoyl-sn-glycerol 3-phosphate -> H+ + Myristic acid + 2-tetradecanoyl-sn-glycerol 3-phosphate  (cytosol)

122. Phospholipase A2 (phosphatidate, n-C14:0) (periplasm) (rxn09145), EC 3.1.1.4
   H2O + 1,2-ditetradecanoyl-sn-glycerol 3-phosphate -> H+ + Myristic acid + 1-tetradecanoyl-sn-glycerol 3-phosphate  (cytosol)

123. 1-tetradecanoyl-sn-glycerol 3-phosphate O-acyltransferase (n-C14:0) (rxn08084), EC 2.3.1.51
   Myristoyl-ACP + 1-tetradecanoyl-sn-glycerol 3-phosphate -> ACP + 1,2-ditetradecanoyl-sn-glycerol 3-phosphate  (cytosol)

124. 1-tetradec-7-enoyl-sn-glycerol 3-phosphate O-acyltransferase (n-C14:1) (rxn08085), EC 2.3.1.51
   Tetradecenoyl-ACP + 1-tetradec-7-enoyl-sn-glycerol 3-phosphate <-> ACP + 1,2-ditetradec-7-enoyl-sn-glycerol 3-phosphate  (cytosol)

125. 1-octadec-7-enoyl-sn-glycerol 3-phosphate O-acyltransferase (n-C18:1) (rxn08089), EC 2.3.1.51
   Octadecenoyl-ACP + 1-octadec-11-enoyl-sn-glycerol 3-phosphate <-> ACP + 1,2-dioctadec-11-enoyl-sn-glycerol 3-phosphate  (cytosol)

126. CDP-diacylglycerol synthetase (n-C18:1) (rxn08312), EC 2.7.7.41
   CTP + 1,2-dioctadec-11-enoyl-sn-glycerol 3-phosphate <-> PPi + CDP-1,2-dioctadec-11-enoylglycerol  (cytosol)

127. Phosphatidylglycerol synthase (n-C18:1) (rxn09114), EC 2.7.8.5
   Glycerol-3-phosphate + CDP-1,2-dioctadec-11-enoylglycerol <-> CMP + Phosphatidylglycerophosphate dioctadec-11-enoyl  (cytosol)

128. phosphatidylglycerol phosphate phosphatase (n-C18:1) (rxn09107), EC 3.1.3.27
   H2O + Phosphatidylglycerophosphate dioctadec-11-enoyl -> Phosphate + H+ + Phosphatidylglycerol dioctadec-11-enoyl  (cytosol)

129. Phospholipase A1 (phosphatidylglycerol, n-C18:1) (periplasm) (rxn09143), EC 3.1.1.32
   H2O + Phosphatidylglycerol dioctadec-11-enoyl -> H+ + octadecenoate + 2-Acyl-sn-glycero-3-phosphoglycerol octadec-11-enoyl  (cytosol)

130. fatty-acid-CoA ligase (octadecenoate transport via vectoral Co-A coupling) (rxn08455), EC 6.2.1.3
   ATP + CoA + H+ + octadecenoate -> PPi + AMP + Octadecenoyl-CoA  (cytosol)

131. Phospholipase A2 (phosphatidylglycerol, n-C18:1) (periplasm) (rxn09164), EC 3.1.1.4
   H2O + Phosphatidylglycerol dioctadec-11-enoyl -> H+ + octadecenoate + 1-Acyl-sn-glycero-3-phosphoglycerol octadec-11-enoyl  (cytosol)

132. Phosphatidylserine syntase (n-C18:1) (rxn09211), EC 2.7.8.8
   L-Serine + CDP-1,2-dioctadec-11-enoylglycerol -> CMP + H+ + phosphatidylserine dioctadec-11-enoyl  (cytosol)

133. Phosphatidylserine decarboxylase (n-C18:1) (rxn09203), EC 4.1.1.65
   2 H+ + phosphatidylserine dioctadec-11-enoyl <-> CO2 + phosphatidylethanolamine dioctadec-11-enoyl  (cytosol)

134. Phospholipase A1 (phosphatidylethanolamine, n-C18:1) (periplasm) (rxn09136), EC 3.1.1.32
   H2O + phosphatidylethanolamine dioctadec-11-enoyl -> H+ + octadecenoate + 2-Acyl-sn-glycero-3-phosphoethanolamine octadec-11-enoyl  (cytosol)

135. Phospholipase A2 (phosphatidylethanolamine, n-C18:1) (periplasm) (rxn09157), EC 3.1.1.4
   H2O + phosphatidylethanolamine dioctadec-11-enoyl -> H+ + L-2-Lysophosphatidylethanolamine + octadecenoate  (cytosol)

136. Phospholipase A1 (phosphatidate, n-C18:1) (periplasm) (rxn09129), EC 3.1.1.32
   H2O + 1,2-dioctadec-11-enoyl-sn-glycerol 3-phosphate -> H+ + octadecenoate + 2-octadec-11-enoyl-sn-glycerol 3-phosphate  (cytosol)

137. Phospholipase A2 (phosphatidate, n-C18:1) (periplasm) (rxn09150), EC 3.1.1.4
   H2O + 1,2-dioctadec-11-enoyl-sn-glycerol 3-phosphate -> H+ + octadecenoate + 1-octadec-11-enoyl-sn-glycerol 3-phosphate  (cytosol)

138. Phospholipase A1 (phosphatidate, n-C14:1) (periplasm) (rxn09125), EC 3.1.1.32
   H2O + 1,2-ditetradec-7-enoyl-sn-glycerol 3-phosphate -> H+ + tetradecenoate + 2-tetradec-7-enoyl-sn-glycerol 3-phosphate  (cytosol)

139. Phospholipase A2 (phosphatidate, n-C14:1) (periplasm) (rxn09146), EC 3.1.1.4
   H2O + 1,2-ditetradec-7-enoyl-sn-glycerol 3-phosphate -> H+ + tetradecenoate + 1-tetradec-7-enoyl-sn-glycerol 3-phosphate  (cytosol)

140. Phospholipase A2 (phosphatidylglycerol, n-C18:0) (periplasm) (rxn09163), EC 3.1.1.4
   H2O + Phosphatidylglycerol dioctadecanoyl -> H+ + ocdca + 1-Acyl-sn-glycero-3-phosphoglycerol octadecanoyl  (cytosol)

141. Phosphatidylserine syntase (n-C18:0) (rxn09210), EC 2.7.8.8
   L-Serine + CDP-1,2-dioctadecanoylglycerol -> CMP + H+ + phosphatidylserine dioctadecanoyl  (cytosol)

142. Phosphatidylserine decarboxylase (n-C18:0) (rxn09202), EC 4.1.1.65
   2 H+ + phosphatidylserine dioctadecanoyl <-> CO2 + phosphatidylethanolamine dioctadecanoyl  (cytosol)

143. Phospholipase A1 (phosphatidylethanolamine, n-C18:0) (periplasm) (rxn09135), EC 3.1.1.32
   H2O + phosphatidylethanolamine dioctadecanoyl -> H+ + ocdca + 2-Acyl-sn-glycero-3-phosphoethanolamine (n-C18:0)  (cytosol)

144. ribonucleoside-triphosphate reductase (CTP) (flavodoxin) (rxn09237)
   CTP + flavodoxin (reduced) <-> H2O + dCTP + flavodoxin (oxidized)  (cytosol)

145. flavodoxin reductase (NADPH) (rxn08519), EC 1.18.1.2
   NADPH + H+ + flavodoxin (oxidized) <-> NADP + flavodoxin (reduced)  (cytosol)

146. ribonucleoside-triphosphate reductase (ATP) (flavodoxin) (rxn09235)
   ATP + flavodoxin (reduced) <-> H2O + dATP + flavodoxin (oxidized)  (cytosol)